Sphingolipid metabolism in Anaerolinea thermophila (strain DSM 14523 / JCM 11388 / NBRC 100420 / UNI-1)
Subsystem of Path2Models BMID000000140949, a genome-scale metabolic model of Anaerolinea thermophila (strain DSM 14523 / JCM 11388 / NBRC 100420 / UNI-1). It holds 3 reactions and 6 genes.
The model assigns no subsystems; reactions are grouped by the KEGG pathway of their KEGG reaction, so a group may be only a fragment of its pathway. Arrows are two-way because the pipeline did not curate directions.

- H2O + lactosyl-N-acylsphingosine <-> D-galactosyl-N-acylsphingosine + D-galactopyranose in the intracellular. Digalactosylceramide galactohydrolase (EC 3.2.1.22), encoded by ANT_08810 or ANT_08820 or ANT_09000 or ANT_25810 or ANT_30140.
- H2O + lactosyl-N-acylsphingosine <-> beta-D-glucosyl-(1<->1)-ceramide + D-galactopyranose in the intracellular. R06099 (EC 3.2.1.23), encoded by ANT_00780.
- H(+) + UDP + lactosyl-N-acylsphingosine <-> beta-D-glucosyl-(1<->1)-ceramide + UDP-alpha-D-galactose in the intracellular. UDP-galactose:beta-D-glucosyl-(1<->1)-ceramide beta-1,4-galactosyltransferase (EC 2.4.1.274, 2.4.1.275), encoded by ANT_00780.